De Novo Triacylglycerol Biosynthesis TG(22:0/20:4(8Z,11Z,14Z,17Z)/20:4(8Z,11Z,14Z,17Z)) (SMP0020002, PW020877)

Organism: Homo sapiens
Category: Metabolic

Summary
A triglyceride (TG, triacylglycerol, TAG, or triacylglyceride) is an ester derived from glycerol and three fatty acids. Triglycerides are the main constituents of body fat in humans and other animals, as well as vegetable fat. They are also present in the blood to enable the bidirectional transference of adipose fat and blood glucose from the liver, and are a major component of human skin oils. (Wikipedia) De novo biosynthesis of triglycerides is also known as the phosphatidic acid pathway, and it is mainly associated with the liver and adipose tissue. All membrane-localized enzymes are coloured dark green in the image. First, dihydroxyacetone phosphate (or glycerone phosphate) from glycolysis is used by the cytosolic enzyme glycerol-3-phosphate dehydrogenase [NAD(+)] to synthesize sn-glycerol 3-phosphate. Second, the mitochondrial outer membrane enzyme glycerol-3-phosphate acyltransferase esterifies an acyl-group to the sn-1 position of sn-glycerol 3-phosphate to form 1-acyl-sn-glycerol 3-phosphate (lysophosphatidic acid or LPA). The next three steps are localized to the endoplasmic reticulum membrane. The enzyme 1-acyl-sn-glycerol-3-phosphate acyltransferase converts LPA into phosphatidic acid (1,2-diacyl-sn-glycerol 3-phosphate) by esterifying an acyl-group to the sn-2 position of the glycerol backbone. Next, magnesium-dependent phosphatidate phosphatase catalyzes the conversion of phosphatidic acid into diacylglycerol. Last, the enzyme diacylglycerol O-acyltransferase synthesizes triacylglycerol from diacylglycerol and a fatty acyl-CoA.

Reactions
1. NADH + Dihydroxyacetone phosphate + Hydrogen Ion => NAD + Glycerol 3-phosphate; catalysed by Glycerol-3-phosphate dehydrogenase [NAD(+)], cytoplasmic (GPD1)
2. Docosanoyl-CoA + Glycerol 3-phosphate => Coenzyme A + LPA(22:0/0:0); catalysed by Glycerol-3-phosphate acyltransferase 1, mitochondrial (GPAM)
3. Eicosatetraenoyl-CoA + LPA(22:0/0:0) => Coenzyme A + PA(22:0/20:4(8Z,11Z,14Z,17Z)); catalysed by 1-acyl-sn-glycerol-3-phosphate acyltransferase alpha (AGPAT1)
4. Water + PA(22:0/20:4(8Z,11Z,14Z,17Z)) => Phosphate + DG(22:0/20:4(8Z,11Z,14Z,17Z)/0:0); catalysed by Phosphatidate phosphatase LPIN1 (LPIN1)
5. Eicosatetraenoyl-CoA + DG(22:0/20:4(8Z,11Z,14Z,17Z)/0:0) => Coenzyme A + TG(22:0/20:4(8Z,11Z,14Z,17Z)/20:4(8Z,11Z,14Z,17Z)); catalysed by Diacylglycerol O-acyltransferase 1 (DGAT1)

Linked pathways
Glycolysis via Dihydroxyacetone phosphate

Proteins
Glycerol-3-phosphate acyltransferase 1, mitochondrial (GPAM, Q9HCL2); Glycerol-3-phosphate dehydrogenase [NAD(+)], cytoplasmic (GPD1, P21695); 1-acyl-sn-glycerol-3-phosphate acyltransferase alpha (AGPAT1, Q99943); Diacylglycerol O-acyltransferase 1 (DGAT1, O75907); Phosphatidate phosphatase LPIN1 (LPIN1, Q14693)

Metabolites
Coenzyme A; DG(22:0/20:4(8Z,11Z,14Z,17Z)/0:0); Dihydroxyacetone phosphate; Docosanoyl-CoA; Eicosatetraenoyl-CoA; Glycerol 3-phosphate; Hydrogen Ion; LPA(22:0/0:0); NAD; NADH; PA(22:0/20:4(8Z,11Z,14Z,17Z)); Phosphate; TG(22:0/20:4(8Z,11Z,14Z,17Z)/20:4(8Z,11Z,14Z,17Z)); Water

References
PMID 18238778, PMID 21873652, PMID 16214399, PMID 8944226, PMID 24549054, PMID 7772607, PMID 14702039, PMID 17974005